Cysteine and methionine metabolism in Thermoanaerobacter pseudethanolicus (strain ATCC 33223 / 39E)
Subsystem of Path2Models BMID000000141086, a genome-scale metabolic model of Thermoanaerobacter pseudethanolicus (strain ATCC 33223 / 39E). It holds 36 reactions and 38 genes.
The model assigns no subsystems; reactions are grouped by the KEGG pathway of their KEGG reaction, so a group may be only a fragment of its pathway. Arrows are two-way because the pipeline did not curate directions.

1. ATP:L-aspartate 4-phosphotransferase (MNXR861_i), EC 2.7.2.4
   ATP + L-aspartate(1-) <=> 4-phosphonato-L-aspartic acid(2-) + ADP  (intracellular)
   Genes: Teth39_1198 or MetaCyc_GH4W_1232_MONOMER
   KEGG R00480

2. L-Aspartate-4-semialdehyde:NADP+ oxidoreductase (phosphorylating) (MNXR832_i), EC 1.2.1.11
   H(+) + 4-phosphonato-L-aspartic acid(2-) + NADPH <=> L-aspartate 4-semialdehyde + NADP(+) + phosphate  (intracellular)
   Genes: Teth39_1501 or MetaCyc_GH4W_1542_MONOMER
   KEGG R02291

3. L-Homoserine:NAD+ oxidoreductase (MNXR3044_i), EC 1.1.1.3
   H(+) + NADH(2-) + L-aspartate 4-semialdehyde <=> L-homoserine zwitterion + NAD(+)  (intracellular)
   Genes: Teth39_0140 or Teth39_0500
   KEGG R01773

4. L-homoserine:NADP+ oxidoreductase (MNXR3045_i), EC 1.1.1.3
   H(+) + L-aspartate 4-semialdehyde + NADPH <=> L-homoserine zwitterion + NADP(+)  (intracellular)
   Genes: Teth39_0140 or Teth39_0500 or MetaCyc_GH4W_143_MONOMER or MetaCyc_GH4W_520_MONOMER
   KEGG R01775

5. Acetyl-CoA:L-homoserine O-acetyltransferase (MNXR3046_i), EC 2.3.1.31
   CoA + O-acetyl-L-homoserine zwitterion <=> acetyl-CoA(4-) + L-homoserine zwitterion  (intracellular)
   Genes: Teth39_0502 or MetaCyc_GH4W_522_MONOMER
   KEGG R01776

6. acetyl-CoA:L-serine O-acetyltransferase (MNXR4808_i), EC 2.3.1.30
   CoA + O-acetyl-L-serine zwitterion <=> acetyl-CoA(4-) + L-serine  (intracellular)
   Genes: Teth39_0352 or MetaCyc_GH4W_359_MONOMER
   KEGG R00586

7. L-Serine hydro-lyase (MNXR4815_i), EC 4.3.1.17
   2-aminoacrylic acid + H2O <=> L-serine  (intracellular)
   Genes: Teth39_0979 or Teth39_0980
   KEGG R00590

8. L-serine hydro-lyase (adding homocysteine; L-cystathionine-forming) (MNXR1363_i), EC 4.2.1.22
   H2O + L-cystathionine dizwitterion <=> homocysteine zwitterion + L-serine  (intracellular)
   Genes: MetaCyc_GH4W_285_MONOMER or MetaCyc_GH4W_1042_MONOMER
   KEGG R01290

9. 5-Methyltetrahydrofolate:L-homocysteine S-methyltransferase (MNXR3495_i), EC 2.1.1.13, 2.1.1.14
   L-methionine zwitterion + (6S)-5,6,7,8-tetrahydrofolate <=> homocysteine zwitterion + 5-methyltetrahydrofolate(2-)  (intracellular)
   Genes: Teth39_0697 or MetaCyc_GH4W_718_MONOMER
   KEGG R00946

10. O-acetyl-L-homoserine:hydrogen sulfide S-(3-amino-3-carboxypropyl)transferase (MNXR30666_i), EC 2.5.1.49, 4.2.99.10, 4.2.99.8
   O-acetyl-L-homoserine zwitterion + hydrogen sulfide <=> homocysteine zwitterion + acetate  (intracellular)
   Genes: Teth39_0501 or MetaCyc_GH4W_521_MONOMER
   KEGG R01287

11. O3-acetyl-L-serine:hydrogen-sulfide 2-amino-2-carboxyethyltransferase (MNXR30965_i), EC 2.5.1.47, 2.5.1.49, 2.5.1.65, 4.2.99.8
   acetate + L-cysteine zwitterion <=> O-acetyl-L-serine zwitterion + hydrogen sulfide  (intracellular)
   Genes: Teth39_0279 or Teth39_1008 or MetaCyc_GH4W_285_MONOMER or MetaCyc_GH4W_1042_MONOMER
   KEGG R00897

12. O3-Acetyl-L-serine acetate-lyase (adding hydrogen sulfide) (MNXR1354_i), EC 2.5.1.47, 2.5.1.48
   H(+) + S-sulfo-L-cysteine + acetate <=> trioxidosulfanidosulfate(1-) + O-acetyl-L-serine zwitterion  (intracellular)
   Genes: MetaCyc_GH4W_285_MONOMER or MetaCyc_GH4W_1042_MONOMER
   KEGG R03132

13. O-acetyl-L-homoserine acetate-lyase (L-homocysteine forming) (MNXR14935_i), EC 2.5.1.49
   H(+) + thioredoxin + trioxidosulfanidosulfate(1-) + O-acetyl-L-homoserine zwitterion <=> homocysteine zwitterion + thioredoxin disulfide + acetate + HSO(3)(-)  (intracellular)
   Genes: Teth39_0501
   KEGG R02026

14. S-Adenosyl-L-methionine:L-homocysteine S-methyltransferase (MNXR2929_i), EC 2.1.1.-, 2.1.1.10
   H(+) + S-adenosyl-L-homocysteine + L-methionine zwitterion <=> homocysteine zwitterion + S-adenosyl-L-methionine  (intracellular)
   Genes: Teth39_0697 or MetaCyc_GH4W_718_MONOMER
   KEGG R00650

15. S-adenosyl-L-methionine carboxy-lyase [(5-deoxy-5-adenosyl)(3-aminopropyl)methylsulfonium-forming] (MNXR484_i), EC 4.1.1.50
   H(+) + S-adenosyl-L-methionine <=> CO(2) + S-adenosylmethioninaminium  (intracellular)
   Genes: Teth39_1171 or MetaCyc_GH4W_1205_MONOMER
   KEGG R00178

16. S-adenosylmethioninamine:putrescine 3-aminopropyltransferase (MNXR4892_i), EC 2.5.1.16
   H(+) + spermidine(3+) + 5'-S-methyl-5'-thioadenosine <=> putrescine + S-adenosylmethioninaminium  (intracellular)
   Genes: Teth39_1143 or MetaCyc_GH4W_1177_MONOMER
   KEGG R01920

17. S-adenosylmethioninamine:spermidine 3-aminopropyltransferase (MNXR4895_i), EC 2.5.1.16, 2.5.1.22
   H(+) + 5'-S-methyl-5'-thioadenosine + spermine(4+) <=> spermidine(3+) + S-adenosylmethioninaminium  (intracellular)
   Genes: Teth39_1143
   KEGG R02869

18. ATP:L-methionine S-adenosyltransferase (MNXR3487_i), EC 2.5.1.6
   H2O + ATP + L-methionine zwitterion <=> diphosphate(3-) + S-adenosyl-L-methionine + phosphate  (intracellular)
   Genes: Teth39_1790 or MetaCyc_GH4W_1841_MONOMER
   KEGG R00177

19. Trimethylaminoacetate:L-homosysteine S-methyltransferase (MNXR949_i), EC 2.1.1.5
   homocysteine zwitterion + betaine <=> N,N-dimethylglycine zwitterion + L-methionine zwitterion  (intracellular)
   Genes: Teth39_0697
   KEGG R02821

20. L-methionine methanethiol-lyase (deaminating;2-oxobutanoate-forming) (MNXR3491_i), EC 4.4.1.11
   H2O + L-methionine zwitterion <=> NH4(+) + 2-oxobutanoate + methanethiol  (intracellular)
   Genes: Teth39_0884
   KEGG R00654

21. O-Succinyl-L-homoserine succinate-lyase (deaminating; 2-oxobutanoate-forming) (MNXR4845_i), EC 2.5.1.48, 4.2.99.9
   H(+) + H2O + O-succinyl-L-homoserinate(1-) <=> 2 H(+) + NH4(+) + 2-oxobutanoate + succinate(2-)  (intracellular)
   Genes: MetaCyc_GH4W_929_MONOMER
   KEGG R00999

22. L-cystathionine cysteine-lyase (deaminating; 2-oxobutanoate-forming) (MNXR1358_i), EC 4.4.1.1
   H2O + L-cystathionine dizwitterion <=> NH4(+) + 2-oxobutanoate + L-cysteine zwitterion  (intracellular)
   Genes: MetaCyc_GH4W_916_MONOMER
   KEGG R01001

23. L-cysteine:2-oxoglutarate aminotransferase (MNXR1357_i), EC 2.6.1.1
   2-oxoglutarate + L-cysteine zwitterion <=> 3-mercaptopyruvate + glutamate(1-)  (intracellular)
   Genes: Teth39_1184
   KEGG R00896

24. 3-Mercaptolactate:NAD+ oxidoreductase (MNXR31849_i), EC 1.1.1.27
   H(+) + NADH(2-) + 3-mercaptopyruvate <=> NAD(+) + 3-Mercaptolactate  (intracellular)
   Genes: Teth39_1997
   KEGG R03104

25. L-Cysteine:2-oxoglutarate aminotransferase (MNXR30967_i), EC 2.6.1.1, 2.6.1.3
   2-oxoglutarate + L-cysteine zwitterion <=> 3-mercaptopyruvate + L-glutamate  (intracellular)
   Genes: Teth39_1184
   KEGG R00895

26. L-cysteate:2-oxoglutarate aminotransferase (MNXR31786_i), EC 2.6.1.1
   2-oxoglutarate + L-cysteate(1-) <=> 3-sulfonatopyruvate(2-) + L-glutamate  (intracellular)
   Genes: Teth39_1184 or MetaCyc_GH4W_1218_MONOMER
   KEGG R02433

27. 3-sulfino-L-alanine:2-oxoglutarate aminotransferase (MNXR54915_i), EC 2.6.1.-, 2.6.1.1
   2-oxoglutarate + 3-sulfino-L-alanine <=> 3-sulfinyl-pyruvate + L-glutamate  (intracellular)
   Genes: Teth39_1184
   KEGG R02619

28. O-Succinyl-L-homoserine succinate-lyase (adding cysteine) (MNXR4843_i), EC 2.5.1.48, 4.2.99.9
   H(+) + succinate(2-) + L-cystathionine dizwitterion <=> L-cysteine zwitterion + O-succinyl-L-homoserinate(1-)  (intracellular)
   Genes: MetaCyc_GH4W_929_MONOMER
   KEGG R03260

29. L-Cysteine hydrogen-sulfide-lyase (deaminating; pyruvate-forming) (MNXR32753_i), EC 4.1.99.1, 4.4.1.1, 4.4.1.8
   H2O + L-cysteine zwitterion <=> H(+) + NH4(+) + pyruvate + hydrogen sulfide  (intracellular)
   Genes: MetaCyc_GH4W_916_MONOMER
   KEGG R00782

30. L-cystathionine L-homocysteine-lyase (deaminating; pyruvate-forming) (MNXR1361_i), EC 4.4.1.8
   H2O + L-cystathionine dizwitterion <=> homocysteine zwitterion + NH4(+) + pyruvate  (intracellular)
   Genes: MetaCyc_GH4W_929_MONOMER
   KEGG R01286

31. 5-Methyltetrahydropteroyltri-L-glutamate:L-homocysteine S-methyltransferase (MNXR7613_i), EC 2.1.1.14
   homocysteine zwitterion + 5-methyltetrahydropteroyltri-L-glutamate(4-) <=> tetrahydropteroyltri-L-glutamate(4-) + L-methionine zwitterion  (intracellular)
   Genes: Teth39_0697
   KEGG R04405

32. 5-Methylthio-5-deoxy-D-ribose-1-phosphate ketol-isomerase (MNXR3650_i), EC 5.3.1.23
   S-methyl-5-thio-alpha-D-ribose 1-phosphate(2-) <=> S-methyl-5-thio-D-ribulose 1-phosphate(2-)  (intracellular)
   Genes: Teth39_0879 or MetaCyc_GH4W_911_MONOMER
   KEGG R04420

33. S-methyl-5-thio-D-ribulose-1-phosphate hydro-lyase (MNXR3469_i), EC 4.2.1.109
   H2O + 5-(methylsulfanyl)-2,3-dioxopentyl phosphate(2-) <=> S-methyl-5-thio-D-ribulose 1-phosphate(2-)  (intracellular)
   Genes: MetaCyc_GH4W_911_MONOMER
   KEGG R07392

34. S-methyl-5'-thioadenosine:phosphate S-methyl-5-thio-alpha-D-ribosyl-transferase (MNXR3639_i), EC 2.4.2.28
   adenine + S-methyl-5-thio-alpha-D-ribose 1-phosphate(2-) <=> 5'-S-methyl-5'-thioadenosine + phosphate  (intracellular)
   Genes: Teth39_0882
   KEGG R01402

35. 2-hydroxy-5-(methylthio)-3-oxopent-1-enyl phosphate phosphohydrolase (MNXR57244_i), EC 3.1.3.77, 3.1.3.87
   H2O + 5-(methylsulfanyl)-2,3-dioxopentyl phosphate(2-) <=> H(+) + 1,2-dihydroxy-3-keto-5-methylthiopentene + phosphate  (intracellular)
   Genes: MetaCyc_GH4W_257_MONOMER
   KEGG R07394, R07395

36. 1,2-dihydroxy-5-(methylthio)pent-1-en-3-one:oxygen oxidoreductase (formate-forming) (MNXR57228_i), EC 1.13.11.54
   H(+) + 4-methylthio-2-oxobutanoate + formate <=> dioxygen + 1,2-dihydroxy-3-keto-5-methylthiopentene  (intracellular)
   KEGG R07364